A KEGG organism pathway
Organism: Methanosarcina siciliae T4/M (Prokaryotes > Archaea > Methanobacteriota > Methanosarcina)
Genes are placed on KEGG's reference pathway by orthology. The organism may not use every step.

## Reactions
  Acetoacetyl-[acp] => (3R)-3-Hydroxybutanoyl-[acyl-carrier protein]. (3R)-3-Hydroxybutanoyl-[acyl-carrier protein] + NADP+ <=> Acetoacetyl-[acp] + NADPH + H+ (R04533, EC 1.1.1.100). Catalysed by 3-oxoacyl-[acyl-carrier protein] reductase: MSSIT_2052.
  3-Oxohexanoyl-[acp] => (3R)-3-Hydroxyhexanoyl-[acyl-carrier protein]. (3R)-3-Hydroxyhexanoyl-[acyl-carrier protein] + NADP+ <=> 3-Oxohexanoyl-[acp] + NADPH + H+ (R04953, EC 1.1.1.100). Catalysed by 3-oxoacyl-[acyl-carrier protein] reductase: MSSIT_2052.
  3-Oxooctanoyl-[acp] => (3R)-3-Hydroxyoctanoyl-[acyl-carrier protein]. (3R)-3-Hydroxyoctanoyl-[acyl-carrier protein] + NADP+ <=> 3-Oxooctanoyl-[acp] + NADPH + H+ (R04536, EC 1.1.1.100). Catalysed by 3-oxoacyl-[acyl-carrier protein] reductase: MSSIT_2052.
  3-Oxodecanoyl-[acp] => (3R)-3-Hydroxydecanoyl-[acyl-carrier protein]. (3R)-3-Hydroxydecanoyl-[acyl-carrier protein] + NADP+ <=> 3-Oxodecanoyl-[acp] + NADPH (R04534, EC 1.1.1.100). Catalysed by 3-oxoacyl-[acyl-carrier protein] reductase: MSSIT_2052.
  3-Oxododecanoyl-[acp] => (3R)-3-Hydroxydodecanoyl-[acyl-carrier protein]. (3R)-3-Hydroxydodecanoyl-[acyl-carrier protein] + NADP+ <=> 3-Oxododecanoyl-[acp] + NADPH + H+ (R04964, EC 1.1.1.100). Catalysed by 3-oxoacyl-[acyl-carrier protein] reductase: MSSIT_2052.
  3-Oxotetradecanoyl-[acp] => (3R)-3-Hydroxytetradecanoyl-[acyl-carrier protein]. (3R)-3-Hydroxytetradecanoyl-[acyl-carrier protein] + NADP+ <=> 3-Oxotetradecanoyl-[acp] + NADPH + H+ (R04566, EC 1.1.1.100). Catalysed by 3-oxoacyl-[acyl-carrier protein] reductase: MSSIT_2052.
  3-Oxohexadecanoyl-[acp] => (3R)-3-Hydroxypalmitoyl-[acyl-carrier protein]. (3R)-3-Hydroxypalmitoyl-[acyl-carrier protein] + NADP+ <=> 3-Oxohexadecanoyl-[acp] + NADPH + H+ (R04543, EC 1.1.1.100). Catalysed by 3-oxoacyl-[acyl-carrier protein] reductase: MSSIT_2052.
  3-Oxohexanoyl-CoA <=> Butanoyl-CoA + Acetyl-CoA. Acetyl-CoA + Butanoyl-CoA <=> CoA + 3-Oxohexanoyl-CoA (R01177, EC 2.3.1.9). Catalysed by acetyl-CoA C-acetyltransferase: MSSIT_3384.
  Acetoacetyl-CoA <=> Acetyl-CoA. 2 Acetyl-CoA <=> CoA + Acetoacetyl-CoA (R00238, EC 2.3.1.9). Catalysed by acetyl-CoA C-acetyltransferase: MSSIT_3384.
  3-Oxostearoyl-[acp] => (3R)-3-Hydroxyoctadecanoyl-[acyl-carrier protein]. 3-Oxostearoyl-[acp] + NADPH + H+ <=> (3R)-3-Hydroxyoctadecanoyl-[acyl-carrier protein] + NADP+ (R07763, EC 1.1.1.100). Catalysed by 3-oxoacyl-[acyl-carrier protein] reductase: MSSIT_2052.

This pathway is Fatty acid metabolism - Methanosarcina siciliae T4/M.
KEGG pathway msw01212
Class: Pathway map
